A KEGG organism pathway
Organism: Ectothiorhodospiraceae bacterium BW-2 (Prokaryotes > Bacteria > other Gammaproteobacteria > unclassified Ectothiorhodospiraceae)
Derived from the reference map by orthology, which does not show that the pathway is active here.
Only part of this genome's gene assignments is listed here.

Reaction sequence 1 (genes listed for only part of it):
(1) Malonyl-[acyl-carrier protein] => Malonyl-[acp] methyl ester. S-Adenosyl-L-methionine + Malonyl-[acyl-carrier protein] <=> S-Adenosyl-L-homocysteine + Malonyl-[acp] methyl ester (R09543, EC 2.1.1.197). Catalysed by malonyl-CoA O-methyltransferase: bioC (D5085_05885).
(2) Malonyl-[acp] methyl ester => 3-Ketoglutaryl-[acp] methyl ester. Malonyl-[acp] methyl ester + Malonyl-[acyl-carrier protein] <=> 3-Ketoglutaryl-[acp] methyl ester + CO2 + Acyl-carrier protein (R10115, EC 2.3.1.179). Catalysed by 3-oxoacyl-[acyl-carrier-protein] synthase II: fabF (D5085_11365).
(3) 3-Ketoglutaryl-[acp] methyl ester => 3-Hydroxyglutaryl-[acp] methyl ester. Reaction R10116.
(4) 3-Hydroxyglutaryl-[acp] methyl ester => Enoylglutaryl-[acp] methyl ester. 3-Hydroxyglutaryl-[acp] methyl ester <=> Enoylglutaryl-[acp] methyl ester + H2O (R10117, EC 4.2.1.59). Catalysed by 3-hydroxyacyl-[acyl-carrier-protein] dehydratase: fabZ (D5085_14845).
(5) Enoylglutaryl-[acp] methyl ester => Glutaryl-[acp] methyl ester. Reaction R10118.
(6) Glutaryl-[acp] methyl ester => 3-Ketopimeloyl-[acp] methyl ester. Glutaryl-[acp] methyl ester + Malonyl-[acyl-carrier protein] <=> 3-Ketopimeloyl-[acp] methyl ester + CO2 + Acyl-carrier protein (R10119, EC 2.3.1.179). Catalysed by 3-oxoacyl-[acyl-carrier-protein] synthase II: fabF.
(7) 3-Ketopimeloyl-[acp] methyl ester => 3-Hydroxypimeloyl-[acp] methyl ester. Reaction R10120.
(8) 3-Hydroxypimeloyl-[acp] methyl ester => Enoylpimeloyl-[acp] methyl ester. 3-Hydroxypimeloyl-[acp] methyl ester <=> Enoylpimeloyl-[acp] methyl ester + H2O (R10121, EC 4.2.1.59). Catalysed by 3-hydroxyacyl-[acyl-carrier-protein] dehydratase: fabZ.
(9) Enoylpimeloyl-[acp] methyl ester => Pimeloyl-[acyl-carrier protein] methyl ester. Reaction R10122.
(10) Pimeloyl-[acyl-carrier protein] methyl ester => Pimeloyl-[acyl-carrier protein]. Pimeloyl-[acyl-carrier protein] methyl ester + H2O <=> Pimeloyl-[acyl-carrier protein] + Methanol (R09725, EC 3.1.1.85). Catalysed by pimeloyl-[acyl-carrier protein] methyl ester esterase: bioH (D5085_05880).

Reaction sequence 2 (genes listed for only part of it):
(1) L-Glutamate => L-Glutamyl-tRNA(Glu). Reaction R05578.
(2) L-Glutamyl-tRNA(Glu) => (S)-4-Amino-5-oxopentanoate. Reaction R04109.
(3) (S)-4-Amino-5-oxopentanoate => 5-Aminolevulinate. 5-Aminolevulinate <=> (S)-4-Amino-5-oxopentanoate (R02272, EC 5.4.3.8). Catalysed by glutamate-1-semialdehyde 2,1-aminomutase: D5085_03090.
(4) 5-Aminolevulinate => Porphobilinogen. 2 5-Aminolevulinate <=> Porphobilinogen + 2 H2O (R00036, EC 4.2.1.24). Catalysed by porphobilinogen synthase: hemB (D5085_07095).
(5) Porphobilinogen => Hydroxymethylbilane. Reaction R00084.
(6) Hydroxymethylbilane => Uroporphyrinogen III. Reaction R03165.
(7) Uroporphyrinogen III => Coproporphyrinogen III. Uroporphyrinogen III <=> Coproporphyrinogen III + 4 CO2 (R03197, EC 4.1.1.37). Catalysed by uroporphyrinogen decarboxylase: D5085_08895.
(8) Coproporphyrinogen III => Protoporphyrinogen IX. Coproporphyrinogen III + 2 S-Adenosyl-L-methionine <=> Protoporphyrinogen IX + 2 CO2 + 2 L-Methionine + 2 5'-Deoxyadenosine (R06895, EC 1.3.98.3). Catalysed by oxygen-independent coproporphyrinogen III oxidase: hemN (D5085_08765).
(9) Protoporphyrinogen IX => Protoporphyrin. Protoporphyrinogen IX + 3 Acceptor <=> Protoporphyrin + 3 Reduced acceptor (R12605, EC 1.3.99.-). Catalysed by protoporphyrinogen IX oxidase: hemJ (D5085_13730).
(10) Protoporphyrin => Heme. Reaction R00310.

Reaction sequence 3:
(1) Pimeloyl-[acyl-carrier protein] => 8-Amino-7-oxononanoate. Pimeloyl-[acyl-carrier protein] + L-Alanine <=> 8-Amino-7-oxononanoate + Acyl-carrier protein + CO2 (R10124, EC 2.3.1.47). Catalysed by 8-amino-7-oxononanoate synthase: bioF (D5085_05875).
(2) New starting compound: Pimeloyl-CoA => 8-Amino-7-oxononanoate. Pimeloyl-CoA + L-Alanine <=> 8-Amino-7-oxononanoate + CoA + CO2 (R03210, EC 2.3.1.47). Catalysed by 8-amino-7-oxononanoate synthase: bioF.
(3) 8-Amino-7-oxononanoate => 7,8-Diaminononanoate. S-Adenosyl-L-methionine + 8-Amino-7-oxononanoate <=> S-Adenosyl-4-methylthio-2-oxobutanoate + 7,8-Diaminononanoate (R03231, EC 2.6.1.62). Catalysed by adenosylmethionine---8-amino-7-oxononanoate aminotransferase: D5085_08425.
(4) 7,8-Diaminononanoate => Dethiobiotin. ATP + 7,8-Diaminononanoate + CO2 <=> ADP + Orthophosphate + Dethiobiotin (R03182, EC 6.3.3.3). Catalysed by dethiobiotin synthetase: bioD (D5085_05890).
(5) Dethiobiotin => Biotin. Dethiobiotin + Sulfur donor + 2 S-Adenosyl-L-methionine + 2 e- + 2 H+ <=> Biotin + 2 L-Methionine + 2 5'-Deoxyadenosine (R01078, EC 2.8.1.6). Catalysed by biotin synthase: bioB (D5085_05870).

Reaction sequence 4 (genes listed for only part of it):
(1) L-Glutamyl-tRNA(Glu) => (S)-4-Amino-5-oxopentanoate. Reaction R04109.
(2) (S)-4-Amino-5-oxopentanoate => 5-Aminolevulinate. Reaction R02272 (D5085_03090), as in step 3 of reaction sequence 2.
(3) 5-Aminolevulinate => Porphobilinogen. Reaction R00036 (hemB), as in step 4 of reaction sequence 2.
(4) Porphobilinogen => Hydroxymethylbilane. Reaction R00084.
(5) Hydroxymethylbilane => Uroporphyrinogen III. Reaction R03165.
(6) Uroporphyrinogen III => Precorrin 2. 2 S-Adenosyl-L-methionine + Uroporphyrinogen III <=> 2 S-Adenosyl-L-homocysteine + Precorrin 2 (R03194, EC 2.1.1.107). Catalysed by uroporphyrin-III C-methyltransferase / precorrin-2 dehydrogenase / sirohydrochlorin ferrochelatase: cobA (D5085_06070).
(7) Precorrin 2 => Sirohydrochlorin. Precorrin 2 + NAD+ <=> Sirohydrochlorin + NADH + H+ (R03947, EC 1.3.1.76). Catalysed by uroporphyrin-III C-methyltransferase / precorrin-2 dehydrogenase / sirohydrochlorin ferrochelatase: cobA.
(8) Sirohydrochlorin => Siroheme. Siroheme + 2 H+ <=> Fe2+ + Sirohydrochlorin (R02864, EC 4.99.1.4). Catalysed by uroporphyrin-III C-methyltransferase / precorrin-2 dehydrogenase / sirohydrochlorin ferrochelatase: cobA.

Reaction sequence 5 (genes listed for only part of it):
(1) L-Aspartate => Iminoaspartate. Reaction R00481 or R07410 or R07407.
(2) Iminoaspartate => Quinolinate. Quinolinate + 2 H2O + Orthophosphate <=> Iminoaspartate + Glycerone phosphate (R04292, EC 2.5.1.72). Catalysed by quinolinate synthase: nadA (D5085_13600).
(3) Quinolinate => Nicotinate D-ribonucleotide. Nicotinate D-ribonucleotide + Diphosphate + CO2 <=> Quinolinate + 5-Phospho-alpha-D-ribose 1-diphosphate (R03348, EC 2.4.2.19). Catalysed by nicotinate-nucleotide pyrophosphorylase (carboxylating): nadC (D5085_11305).
(4) Nicotinate D-ribonucleotide => Deamino-NAD+. ATP + Nicotinate D-ribonucleotide <=> Diphosphate + Deamino-NAD+ (R03005, EC 2.7.7.18). Catalysed by nicotinate-nucleotide adenylyltransferase: D5085_17575.
(5) Deamino-NAD+ => NAD+. Reaction R00189 or R00257.

Reaction sequence 6 (genes listed for only part of it):
(1) Octanoyl-[acp] => [Lipoyl-carrier protein E2]-N6-octanoyl-L-lysine. Reaction R12427.
(2) [Lipoyl-carrier protein E2]-N6-octanoyl-L-lysine => Enzyme N6-(dihydrolipoyl)lysine. [Lipoyl-carrier protein E2]-N6-octanoyl-L-lysine + [Fe-S] cluster scaffold protein carrying a [4Fe-4S]2+ cluster + 2 S-Adenosyl-L-methionine + 2 Reduced [2Fe-2S] ferredoxin + 8 H+ <=> Enzyme N6-(dihydrolipoyl)lysine + [Fe-S] cluster scaffold protein + 2 Hydrogen sulfide + 4 Fe2+ + 2 L-Methionine + 2 5'-Deoxyadenosine + 2 Oxidized [2Fe-2S] ferredoxin (R12423, EC 2.8.1.8). Catalysed by lipoyl synthase: lipA (D5085_03445), lipA (D5085_04295).
(3) From the substrate of step 1: Octanoyl-[acp] => [Glycine cleavage system H]-N6-octanoyl-L-lysine. Reaction R12428.
(4) [Glycine cleavage system H]-N6-octanoyl-L-lysine => Dihydrolipoylprotein. [Glycine cleavage system H]-N6-octanoyl-L-lysine + [Fe-S] cluster scaffold protein carrying a [4Fe-4S]2+ cluster + 2 S-Adenosyl-L-methionine + 2 Reduced [2Fe-2S] ferredoxin + 8 H+ <=> Dihydrolipoylprotein + [Fe-S] cluster scaffold protein + 2 Hydrogen sulfide + 4 Fe2+ + 2 L-Methionine + 2 5'-Deoxyadenosine + 2 Oxidized [2Fe-2S] ferredoxin (R12424, EC 2.8.1.8). Catalysed by lipoyl synthase: lipA.

Further reactions:
* GTP => 2,5-Diamino-6-(5-phospho-D-ribosylamino)pyrimidin-4(3H)-one. GTP + 4 H2O <=> Formate + 2,5-Diamino-6-(5-phospho-D-ribosylamino)pyrimidin-4(3H)-one + 2 Orthophosphate (R00425, EC 3.5.4.25). Catalysed by 3,4-dihydroxy 2-butanone 4-phosphate synthase / GTP cyclohydrolase II: ribB (D5085_05935).
* 2,5-Diamino-6-(5-phospho-D-ribosylamino)pyrimidin-4(3H)-one => 5-Amino-6-(5'-phosphoribosylamino)uracil. 2,5-Diamino-6-(5-phospho-D-ribosylamino)pyrimidin-4(3H)-one + H2O <=> 5-Amino-6-(5'-phosphoribosylamino)uracil + Ammonia (R03459, EC 3.5.4.26). Catalysed by diaminohydroxyphosphoribosylaminopyrimidine deaminase / 5-amino-6-(5-phosphoribosylamino)uracil reductase: ribD (D5085_05945).
* 5-Amino-6-(5'-phosphoribosylamino)uracil => 5-Amino-6-(5'-phospho-D-ribitylamino)uracil. 5-Amino-6-(5'-phospho-D-ribitylamino)uracil + NADP+ <=> 5-Amino-6-(5'-phosphoribosylamino)uracil + NADPH + H+ (R03458, EC 1.1.1.193). Catalysed by diaminohydroxyphosphoribosylaminopyrimidine deaminase / 5-amino-6-(5-phosphoribosylamino)uracil reductase: ribD.
* D-Ribulose 5-phosphate => L-3,4-Dihydroxybutan-2-one 4-phosphate. D-Ribulose 5-phosphate <=> L-3,4-Dihydroxybutan-2-one 4-phosphate + Formate (R07281, EC 4.1.99.12). Catalysed by 3,4-dihydroxy 2-butanone 4-phosphate synthase / GTP cyclohydrolase II: ribB.
* Aminoimidazole ribotide => 4-Amino-2-methyl-5-(phosphooxymethyl)pyrimidine. Aminoimidazole ribotide + S-Adenosyl-L-methionine <=> 4-Amino-2-methyl-5-(phosphooxymethyl)pyrimidine + 5'-Deoxyadenosine + L-Methionine + Formate + CO (R03472, EC 4.1.99.17). Catalysed by phosphomethylpyrimidine synthase: thiC (D5085_06205).
* Thiamin monophosphate => Thiamin diphosphate. ATP + Thiamin monophosphate <=> ADP + Thiamin diphosphate (R00617, EC 2.7.4.16). Catalysed by thiamine-monophosphate kinase: thiL (D5085_05920).
* Demethylmenaquinol => Menaquinol. Demethylmenaquinol + S-Adenosyl-L-methionine <=> Menaquinol + S-Adenosyl-L-homocysteine (R09736, EC 2.1.1.163). Catalysed by demethylmenaquinone methyltransferase / 2-methoxy-6-polyprenyl-1,4-benzoquinol methylase: ubiE (D5085_03680).
* 2-Polyprenyl-6-hydroxyphenol => 2-Polyprenyl-6-methoxyphenol. 2-Polyprenyl-6-hydroxyphenol + S-Adenosyl-L-methionine <=> 2-Polyprenyl-6-methoxyphenol + S-Adenosyl-L-homocysteine (R08769, EC 2.1.1.222). Catalysed by 2-polyprenyl-6-hydroxyphenyl methylase / 3-demethylubiquinone-9 3-methyltransferase: ubiG (D5085_14900).
* 2-Methoxy-6-all-trans-polyprenyl-1,4-benzoquinol => 5-Methoxy-2-methyl-3-(all-trans-polyprenyl)benzene-1,4-diol. S-Adenosyl-L-methionine + 2-Methoxy-6-all-trans-polyprenyl-1,4-benzoquinol <=> S-Adenosyl-L-homocysteine + 5-Methoxy-2-methyl-3-(all-trans-polyprenyl)benzene-1,4-diol (R09737, EC 2.1.1.201). Catalysed by demethylmenaquinone methyltransferase / 2-methoxy-6-polyprenyl-1,4-benzoquinol methylase: ubiE.
* 3-Demethylubiquinol => Ubiquinol. S-Adenosyl-L-methionine + 3-Demethylubiquinol <=> S-Adenosyl-L-homocysteine + Ubiquinol (R12657, EC 2.1.1.64). Catalysed by 2-polyprenyl-6-hydroxyphenyl methylase / 3-demethylubiquinone-9 3-methyltransferase: ubiG.
* Cob(II)yrinate a,c diamide => Adenosyl cobyrinate a,c diamide. 2 ATP + 2 Cob(II)yrinate a,c diamide + [Reduced NADPH---hemoprotein reductase] <=> 2 Triphosphate + 2 Adenosyl cobyrinate a,c diamide + [Oxidized NADPH---hemoprotein reductase] (R12184, EC 2.5.1.17). Catalysed by cob(I)alamin adenosyltransferase: cobO (D5085_01755).
* 7,8-Dihydroneopterin => 6-(Hydroxymethyl)-7,8-dihydropterin. 7,8-Dihydroneopterin <=> Glycolaldehyde + 6-(Hydroxymethyl)-7,8-dihydropterin (R03504, EC 4.1.2.25). Catalysed by 7,8-dihydroneopterin aldolase/epimerase/oxygenase: folB (D5085_03945).
* 6-(Hydroxymethyl)-7,8-dihydropterin => Dihydropteroate. 6-(Hydroxymethyl)-7,8-dihydropterin + 4-Aminobenzoate <=> Dihydropteroate + H2O (R03066, EC 2.5.1.15). Catalysed by dihydropteroate synthase: folP (D5085_12670).
* 6-Hydroxymethyl-7,8-dihydropterin diphosphate => Dihydropteroate. 6-Hydroxymethyl-7,8-dihydropterin diphosphate + 4-Aminobenzoate <=> Diphosphate + Dihydropteroate (R03067, EC 2.5.1.15). Catalysed by dihydropteroate synthase: folP.
* D-Glucose 1-phosphate => UDP-glucose. UTP + D-Glucose 1-phosphate <=> Diphosphate + UDP-glucose (R00289, EC 2.7.7.9). Catalysed by UTP--glucose-1-phosphate uridylyltransferase: galU (D5085_06645).
* 2-Oxo-3-hydroxy-4-phosphobutanoate <=> O-Phospho-4-hydroxy-L-threonine. O-Phospho-4-hydroxy-L-threonine + 2-Oxoglutarate <=> 2-Oxo-3-hydroxy-4-phosphobutanoate + L-Glutamate (R05085, EC 2.6.1.52). Catalysed by phosphoserine aminotransferase: serC (D5085_17085).
* O-Phospho-4-hydroxy-L-threonine => 2-Amino-3-oxo-4-phosphonooxybutyrate. O-Phospho-4-hydroxy-L-threonine + NAD+ <=> 2-Amino-3-oxo-4-phosphonooxybutyrate + NADH + H+ (R05681, EC 1.1.1.262). Catalysed by 4-hydroxythreonine-4-phosphate dehydrogenase: pdxA (D5085_16050).
* 2-Amino-3-oxo-4-phosphonooxybutyrate => 3-Amino-2-oxopropyl phosphate. 2-Amino-3-oxo-4-phosphonooxybutyrate <=> 3-Amino-2-oxopropyl phosphate + CO2 (R07406, EC 1.1.1.262). Catalysed by 4-hydroxythreonine-4-phosphate dehydrogenase: pdxA.
* 3-Methyl-2-oxobutanoic acid => 2-Dehydropantoate. 5,10-Methylenetetrahydrofolate + 3-Methyl-2-oxobutanoic acid + H2O <=> Tetrahydrofolate + 2-Dehydropantoate (R01226, EC 2.1.2.11). Catalysed by 3-methyl-2-oxobutanoate hydroxymethyltransferase: panB (D5085_14280).
* Pantetheine 4'-phosphate => Dephospho-CoA. ATP + Pantetheine 4'-phosphate <=> Diphosphate + Dephospho-CoA (R03035, EC 2.7.7.3). Catalysed by pantetheine-phosphate adenylyltransferase: D5085_15575.
* Carbamoyl phosphate => N-Carbamoyl-L-aspartate. Carbamoyl phosphate + L-Aspartate <=> Orthophosphate + N-Carbamoyl-L-aspartate (R01397, EC 2.1.3.2). Catalysed by aspartate carbamoyltransferase catalytic subunit: pyrB (D5085_16475).
* N-Carbamoyl-L-aspartate => (S)-Dihydroorotate. (S)-Dihydroorotate + H2O <=> N-Carbamoyl-L-aspartate (R01993, EC 3.5.2.3). Catalysed by dihydroorotase: D5085_13485.
* (S)-Dihydroorotate => Orotate. (S)-Dihydroorotate + NAD+ <=> Orotate + H+ + NADH (R01869, EC 1.3.1.14). Catalysed by dihydroorotate dehydrogenase electron transfer subunit: D5085_05160.
* GTP => (8S)-3',8-Cyclo-7,8-dihydroguanosine 5'-triphosphate. GTP + S-Adenosyl-L-methionine + Reduced acceptor <=> (8S)-3',8-Cyclo-7,8-dihydroguanosine 5'-triphosphate + 5'-Deoxyadenosine + L-Methionine + Acceptor (R09394, EC 4.1.99.22). Catalysed by GTP 3',8-cyclase: moaA (D5085_00510).
* (8S)-3',8-Cyclo-7,8-dihydroguanosine 5'-triphosphate => Precursor Z. (8S)-3',8-Cyclo-7,8-dihydroguanosine 5'-triphosphate + H2O <=> Precursor Z + Diphosphate (R11372, EC 4.6.1.17). Catalysed by cyclic pyranopterin monophosphate synthase: moaC (D5085_01330).
* Molybdopterin => Adenylated molybdopterin. ATP + Molybdopterin <=> Diphosphate + Adenylated molybdopterin (R09726, EC 2.7.7.75). Catalysed by molybdopterin adenylyltransferase: moaB (D5085_00460).
* 8-Amino-7-(carboxyamino)nonanoate => Dethiobiotin. 8-Amino-7-(carboxyamino)nonanoate + ATP <=> Dethiobiotin + ADP + Orthophosphate (R12934, EC 6.3.3.3). Catalysed by dethiobiotin synthetase: bioD.
* 5,10-Methylenetetrahydrofolate <=> 5,10-Methenyltetrahydrofolate. 5,10-Methylenetetrahydrofolate + NADP+ <=> 5,10-Methenyltetrahydrofolate + NADPH (R01220, EC 1.5.1.5). Catalysed by methylenetetrahydrofolate dehydrogenase (NADP+) / methenyltetrahydrofolate cyclohydrolase: folD (D5085_16940).
* 5,10-Methenyltetrahydrofolate <=> 10-Formyltetrahydrofolate. 5,10-Methenyltetrahydrofolate + H2O <=> 10-Formyltetrahydrofolate + H+ (R01655, EC 3.5.4.9). Catalysed by methylenetetrahydrofolate dehydrogenase (NADP+) / methenyltetrahydrofolate cyclohydrolase: folD.
* Chorismate => 4-Amino-4-deoxychorismate. Chorismate + L-Glutamine <=> 4-Amino-4-deoxychorismate + L-Glutamate (R01716, EC 2.6.1.85). Catalysed by para-aminobenzoate synthetase component I: pabB (D5085_05695).
* Enzyme N6-(dihydrolipoyl)lysine <=> Enzyme N6-(lipoyl)lysine. Enzyme N6-(dihydrolipoyl)lysine + NAD+ <=> Enzyme N6-(lipoyl)lysine + NADH + H+ (R07618, EC 1.8.1.4). Catalysed by dihydrolipoyl dehydrogenase: lpdA (D5085_09890).
* Cob(I)alamin => Cobamide coenzyme. ATP + Cob(I)alamin <=> Triphosphate + Cobamide coenzyme (R01492, EC 2.5.1.17). Catalysed by cob(I)alamin adenosyltransferase: cobO.

Other genes on the map:
* folK (D5085_05895): 2-amino-4-hydroxy-6-hydroxymethyldihydropteridine diphosphokinase [K00950; EC 2.7.6.3]
* folK (D5085_14275): 2-amino-4-hydroxy-6-hydroxymethyldihydropteridine diphosphokinase [K00950; EC 2.7.6.3]

The pathway described above: Biosynthesis of cofactors - Ectothiorhodospiraceae bacterium BW-2
KEGG pathway ebx01240
Class: Pathway map

Modules complete in this genome:
* Coenzyme A biosynthesis, pantothenate => CoA (M00120)
* Heme biosynthesis, plants and bacteria, glutamate => heme (M00121)
* Biotin biosynthesis, pimeloyl-ACP/CoA => biotin (M00123)
* Pimeloyl-ACP biosynthesis, BioC-BioH pathway, malonyl-ACP => pimeloyl-ACP (M00572)
